# Microbial metabolism in diverse environments - Sinomonas atrocyanea (part 1 of 2)
KEGG pathway satk01120
Organism: Sinomonas atrocyanea (Prokaryotes > Bacteria > Actinomycetota > Sinomonas)
Projected from a reference pathway through KEGG orthologs, so not all of it need apply to this organism.
Class: Pathway map

Pentose phosphate pathway (Pentose phosphate cycle) (module M00004, complete in this genome):
(1) beta-D-Glucose 6-phosphate <=> D-Glucono-1,5-lactone 6-phosphate. beta-D-Glucose 6-phosphate + NADP+ <=> D-Glucono-1,5-lactone 6-phosphate + NADPH + H+ (R02736, EC 1.1.1.363, 1.1.1.49). Catalysed by glucose-6-phosphate 1-dehydrogenase: SA2016_1967, SA2016_2397, SA2016_3844. Alternatively: beta-D-Glucose 6-phosphate + NAD+ <=> D-Glucono-1,5-lactone 6-phosphate + NADH + H+ (R10907, EC 1.1.1.363). Catalysed by glucose-6-phosphate 1-dehydrogenase: SA2016_1967, SA2016_2397, SA2016_3844.
(2) D-Glucono-1,5-lactone 6-phosphate <=> 6-Phospho-D-gluconate. D-Glucono-1,5-lactone 6-phosphate + H2O <=> 6-Phospho-D-gluconate (R02035, EC 3.1.1.31). Catalysed by 6-phosphogluconolactonase: SA2016_1965; 6-phosphogluconolactonase: SA2016_0054, SA2016_3205.
(3) 6-Phospho-D-gluconate <=> D-Ribulose 5-phosphate. 6-Phospho-D-gluconate + NADP+ <=> D-Ribulose 5-phosphate + CO2 + NADPH + H+ (R01528, EC 1.1.1.44). Catalysed by 6-phosphogluconate dehydrogenase: SA2016_0003, SA2016_2369, SA2016_3849. Alternatively: 6-Phospho-D-gluconate + NAD+ <=> D-Ribulose 5-phosphate + CO2 + NADH + H+ (R10221, EC 1.1.1.343). Catalysed by 6-phosphogluconate dehydrogenase: SA2016_0003, SA2016_2369, SA2016_3849.
(4) D-Ribulose 5-phosphate <=> D-Xylulose 5-phosphate (R01529, EC 5.1.3.1). Catalysed by ribulose-phosphate 3-epimerase: SA2016_1909, SA2016_3854.
(5) From the product of step 3: D-Ribulose 5-phosphate <=> D-Ribose 5-phosphate. D-Ribose 5-phosphate <=> D-Ribulose 5-phosphate (R01056, EC 5.3.1.6). Catalysed by ribose 5-phosphate isomerase B: SA2016_2343, SA2016_3409, SA2016_3486, SA2016_3853.
(6) D-Ribose 5-phosphate + D-Xylulose 5-phosphate <=> Sedoheptulose 7-phosphate + D-Glyceraldehyde 3-phosphate. Sedoheptulose 7-phosphate + D-Glyceraldehyde 3-phosphate <=> D-Ribose 5-phosphate + D-Xylulose 5-phosphate (R01641, EC 2.2.1.1). Catalysed by transketolase: SA2016_1970, SA2016_3480, SA2016_3481, SA2016_3851.
(7) Sedoheptulose 7-phosphate + D-Glyceraldehyde 3-phosphate <=> D-Erythrose 4-phosphate + D-Fructose 6-phosphate (R08575, EC 2.2.1.2). Catalysed by transaldolase: SA2016_1969, SA2016_3850.
(8) D-Erythrose 4-phosphate + D-Xylulose 5-phosphate <=> D-Fructose 6-phosphate + D-Glyceraldehyde 3-phosphate. D-Fructose 6-phosphate + D-Glyceraldehyde 3-phosphate <=> D-Erythrose 4-phosphate + D-Xylulose 5-phosphate (R01067, EC 2.2.1.1). Catalysed by transketolase: SA2016_1970, SA2016_3480, SA2016_3481, SA2016_3851.
(9) D-Fructose 6-phosphate <=> alpha-D-Glucose 6-phosphate. alpha-D-Glucose 6-phosphate <=> D-Fructose 6-phosphate (R13199, EC 5.3.1.9). Catalysed by glucose-6-phosphate isomerase: SA2016_1968.
(10) alpha-D-Glucose 6-phosphate <=> beta-D-Glucose 6-phosphate (R02739, EC 5.3.1.9). Catalysed by glucose-6-phosphate isomerase: SA2016_1968.

Benzoate degradation, benzoate => catechol / methylbenzoate => methylcatechol (module M00551, complete in this genome):
(1) Benzoate <=> (1R,6S)-1,6-Dihydroxycyclohexa-2,4-diene-1-carboxylate. Benzoate + NADH + H+ + Oxygen <=> (1R,6S)-1,6-Dihydroxycyclohexa-2,4-diene-1-carboxylate + NAD+ (R05621, EC 1.14.12.10). Catalysed by benzoate/toluate 1,2-dioxygenase subunit alpha: SA2016_0096; benzoate/toluate 1,2-dioxygenase subunit beta: SA2016_0097; benzoate/toluate 1,2-dioxygenase reductase component: SA2016_0098.
(2) (1R,6S)-1,6-Dihydroxycyclohexa-2,4-diene-1-carboxylate <=> Catechol. (1R,6S)-1,6-Dihydroxycyclohexa-2,4-diene-1-carboxylate + NAD+ <=> Catechol + NADH + CO2 + H+ (R00813, EC 1.3.1.25). Catalysed by dihydroxycyclohexadiene carboxylate dehydrogenase: SA2016_0099.
(3) New starting compound: Toluate <=> cis-1,2-Dihydroxy-4-methylcyclohexa-3,5-diene-1-carboxylate. Toluate + Oxygen + NADH + H+ <=> cis-1,2-Dihydroxy-4-methylcyclohexa-3,5-diene-1-carboxylate + NAD+ (R05290, EC 1.14.12.-). Catalysed by benzoate/toluate 1,2-dioxygenase subunit alpha: SA2016_0096; benzoate/toluate 1,2-dioxygenase subunit beta: SA2016_0097; benzoate/toluate 1,2-dioxygenase reductase component: SA2016_0098.
(4) cis-1,2-Dihydroxy-4-methylcyclohexa-3,5-diene-1-carboxylate <=> 4-Methylcatechol. cis-1,2-Dihydroxy-4-methylcyclohexa-3,5-diene-1-carboxylate + NAD+ <=> 4-Methylcatechol + CO2 + NADH + H+ (R05292, EC 1.3.1.67). Catalysed by dihydroxycyclohexadiene carboxylate dehydrogenase: SA2016_0099.
(5) New starting compound: o-Toluate <=> 1,2-Dihydroxy-6-methylcyclohexa-3,5-dienecarboxylate. o-Toluate + Oxygen + NADH + H+ <=> 1,2-Dihydroxy-6-methylcyclohexa-3,5-dienecarboxylate + NAD+ (R05428, EC 1.14.12.-). Catalysed by benzoate/toluate 1,2-dioxygenase subunit alpha: SA2016_0096; benzoate/toluate 1,2-dioxygenase subunit beta: SA2016_0097; benzoate/toluate 1,2-dioxygenase reductase component: SA2016_0098.
(6) 1,2-Dihydroxy-6-methylcyclohexa-3,5-dienecarboxylate <=> 2,3-Dihydroxytoluene. 1,2-Dihydroxy-6-methylcyclohexa-3,5-dienecarboxylate + NAD+ <=> 2,3-Dihydroxytoluene + NADH + CO2 + H+ (R05314, EC 1.3.1.68). Catalysed by dihydroxycyclohexadiene carboxylate dehydrogenase: SA2016_0099.
(7) New starting compound: m-Methylbenzoate <=> 1,6-Dihydroxy-5-methylcyclohexa-2,4-dienecarboxylate. m-Methylbenzoate + NADH + Oxygen + H+ <=> 1,6-Dihydroxy-5-methylcyclohexa-2,4-dienecarboxylate + NAD+ (R05665, EC 1.14.12.-). Catalysed by benzoate/toluate 1,2-dioxygenase subunit alpha: SA2016_0096; benzoate/toluate 1,2-dioxygenase subunit beta: SA2016_0097; benzoate/toluate 1,2-dioxygenase reductase component: SA2016_0098.
(8) 1,6-Dihydroxy-5-methylcyclohexa-2,4-dienecarboxylate <=> 2,3-Dihydroxytoluene. 1,6-Dihydroxy-5-methylcyclohexa-2,4-dienecarboxylate + NAD+ <=> 2,3-Dihydroxytoluene + CO2 + NADH + H+ (R05309, EC 1.3.1.-). Catalysed by dihydroxycyclohexadiene carboxylate dehydrogenase: SA2016_0099.

Methylcitrate cycle (module M00982, complete in this genome):
(1) Oxaloacetate + Propanoyl-CoA <=> 2-Methylcitrate. 2-Methylcitrate + CoA <=> Propanoyl-CoA + Oxaloacetate + H2O (R00931, EC 2.3.3.5). Catalysed by 2-methylcitrate synthase: SA2016_1755.
(2) 2-Methylcitrate <=> 2-Methyl-trans-aconitate. Reaction R11263. No gene is listed for this step.
(3) 2-Methyl-trans-aconitate <=> (Z)-But-2-ene-1,2,3-tricarboxylate. Reaction R11264. No gene is listed for this step.
- Alternative to steps 2-3: 2-Methylcitrate <=> (Z)-But-2-ene-1,2,3-tricarboxylate. 2-Methylcitrate <=> (Z)-But-2-ene-1,2,3-tricarboxylate + H2O (R04424, EC 4.2.1.79). Catalysed by 2-methylcitrate dehydratase: SA2016_1757.
(4) (Z)-But-2-ene-1,2,3-tricarboxylate <=> (2S,3R)-3-Hydroxybutane-1,2,3-tricarboxylate. (2S,3R)-3-Hydroxybutane-1,2,3-tricarboxylate <=> (Z)-But-2-ene-1,2,3-tricarboxylate + H2O (R04425, EC 4.2.1.99). Catalysed by aconitate hydratase A / 2-methylisocitrate dehydratase: SA2016_1878.
(5) (2S,3R)-3-Hydroxybutane-1,2,3-tricarboxylate <=> Succinate. (2S,3R)-3-Hydroxybutane-1,2,3-tricarboxylate <=> Pyruvate + Succinate (R00409, EC 4.1.3.30). Catalysed by isocitrate/methylisocitrate lyase: SA2016_0553; methylisocitrate lyase: SA2016_1756.
(6) Succinate <=> Fumarate. Quinone + Succinate <=> Hydroquinone + Fumarate (R02164, EC 1.3.5.1). Catalysed by succinate dehydrogenase flavoprotein subunit: SA2016_1381; succinate dehydrogenase iron-sulfur subunit: SA2016_1380; succinate dehydrogenase cytochrome b subunit: SA2016_1383; succinate dehydrogenase membrane anchor subunit: SA2016_1382.
(7) Fumarate <=> (S)-Malate. (S)-Malate <=> Fumarate + H2O (R01082, EC 4.2.1.2). Catalysed by fumarate hydratase, class II: SA2016_1432.
(8) (S)-Malate <=> Oxaloacetate. (S)-Malate + NAD+ <=> Oxaloacetate + NADH + H+ (R00342, EC 1.1.1.37). Catalysed by malate dehydrogenase: SA2016_2780. Alternatively: (S)-Malate + Quinone <=> Oxaloacetate + Hydroquinone (R00361, EC 1.1.5.4). Catalysed by malate dehydrogenase (quinone): SA2016_2452.

Formaldehyde assimilation, ribulose monophosphate pathway (module M00345, complete in this genome):
(1) D-Ribulose 5-phosphate + Formaldehyde <=> D-arabino-Hex-3-ulose 6-phosphate (R05338, EC 4.1.2.43). Catalysed by 3-hexulose-6-phosphate synthase: SA2016_1326, SA2016_3449, SA2016_3840, SA2016_3841.
(2) D-arabino-Hex-3-ulose 6-phosphate <=> D-Fructose 6-phosphate (R05339, EC 5.3.1.27). Catalysed by 6-phospho-3-hexuloisomerase: SA2016_1325, SA2016_3450, SA2016_3839.
(3) D-Fructose 6-phosphate <=> D-Fructose 1,6-bisphosphate. ATP + D-Fructose 6-phosphate <=> ADP + D-Fructose 1,6-bisphosphate (R00756, EC 2.7.1.11). Catalysed by 6-phosphofructokinase 2: SA2016_2912; ATP-dependent phosphofructokinase / diphosphate-dependent phosphofructokinase: SA2016_3056, SA2016_3848.
(4) D-Fructose 1,6-bisphosphate <=> D-Glyceraldehyde 3-phosphate. D-Fructose 1,6-bisphosphate <=> Glycerone phosphate + D-Glyceraldehyde 3-phosphate (R01068, EC 4.1.2.13). Catalysed by fructose-bisphosphate aldolase, class II: SA2016_0143, SA2016_0455.

Dissimilatory nitrate reduction, nitrate => ammonia (module M00530, complete in this genome):
(1) Nitrate <=> Nitrite. Nitrite + Acceptor + H2O <=> Nitrate + Reduced acceptor (R00798, EC 1.7.99.-). Catalysed by assimilatory nitrate reductase electron transfer subunit: SA2016_1530; nitrate reductase / nitrite oxidoreductase, alpha subunit: SA2016_3041; nitrate reductase / nitrite oxidoreductase, beta subunit: SA2016_3040; assimilatory nitrate reductase catalytic subunit: SA2016_1531; nitrate reductase gamma subunit: SA2016_3038. Alternatively: Nitrate + Hydroquinone <=> Nitrite + Quinone + H2O (R09497, EC 1.7.5.1). Catalysed by nitrate reductase / nitrite oxidoreductase, alpha subunit: SA2016_3041; nitrate reductase / nitrite oxidoreductase, beta subunit: SA2016_3040; nitrate reductase gamma subunit: SA2016_3038.
(2) Nitrite <=> Ammonia. Ammonia + 3 NAD+ + 2 H2O <=> Nitrite + 3 NADH + 3 H+ (R00787, EC 1.7.1.15). Catalysed by nitrite reductase (NADH) large subunit: SA2016_1515; nitrite reductase (NADH) small subunit: SA2016_1516.

Phosphate acetyltransferase-acetate kinase pathway, acetyl-CoA => acetate (module M00579, complete in this genome):
(1) Acetyl-CoA <=> Acetyl phosphate. Acetyl-CoA + Orthophosphate <=> CoA + Acetyl phosphate (R00230, EC 2.3.1.8). Catalysed by phosphate acetyltransferase: SA2016_3194.
(2) Acetyl phosphate <=> Acetate. ATP + Acetate <=> ADP + Acetyl phosphate (R00315, EC 2.7.2.1). Catalysed by acetate kinase: SA2016_3193.

Reductive pentose phosphate cycle (Calvin cycle) (module M00165, partly present):
(1) CO2 + D-Ribulose 1,5-bisphosphate <=> 3-Phospho-D-glycerate. Reaction R00024. No gene is listed for this step.
(2) 3-Phospho-D-glycerate <=> 3-Phospho-D-glyceroyl phosphate. ATP + 3-Phospho-D-glycerate <=> ADP + 3-Phospho-D-glyceroyl phosphate (R01512, EC 2.7.2.3). Catalysed by phosphoglycerate kinase: SA2016_1962.
(3) 3-Phospho-D-glyceroyl phosphate <=> D-Glyceraldehyde 3-phosphate. D-Glyceraldehyde 3-phosphate + Orthophosphate + NAD+ <=> 3-Phospho-D-glyceroyl phosphate + NADH + H+ (R01061, EC 1.2.1.12). Catalysed by glyceraldehyde 3-phosphate dehydrogenase (phosphorylating): SA2016_1961, SA2016_2361, SA2016_3838.
(4) D-Glyceraldehyde 3-phosphate <=> Glycerone phosphate (R01015, EC 5.3.1.1). Catalysed by triosephosphate isomerase (TIM): SA2016_1963.
(5) D-Glyceraldehyde 3-phosphate + Glycerone phosphate <=> D-Fructose 1,6-bisphosphate. Reaction R01068 (SA2016_0143, SA2016_0455), as in step 4 of module M00345.
(6) D-Fructose 1,6-bisphosphate <=> D-Fructose 6-phosphate. D-Fructose 1,6-bisphosphate + H2O <=> D-Fructose 6-phosphate + Orthophosphate (R00762, EC 3.1.3.11). Catalysed by fructose-1,6-bisphosphatase II: SA2016_1435.
(7) D-Fructose 6-phosphate + D-Glyceraldehyde 3-phosphate <=> D-Erythrose 4-phosphate + D-Xylulose 5-phosphate. Reaction R01067 (SA2016_1970, SA2016_3480, SA2016_3481, SA2016_3851), as in step 8 of module M00004.
(8) D-Erythrose 4-phosphate + Glycerone phosphate <=> Sedoheptulose 1,7-bisphosphate. Sedoheptulose 1,7-bisphosphate <=> Glycerone phosphate + D-Erythrose 4-phosphate (R01829, EC 4.1.2.13). Catalysed by fructose-bisphosphate aldolase, class II: SA2016_0143, SA2016_0455.
(9) From the product of step 7: D-Erythrose 4-phosphate + D-Fructose 6-phosphate <=> Sedoheptulose 7-phosphate + D-Glyceraldehyde 3-phosphate. Reaction R08575 (SA2016_1969, SA2016_3850), as in step 7 of module M00004.
(10) From the product of step 8: Sedoheptulose 1,7-bisphosphate <=> Sedoheptulose 7-phosphate. Reaction R01845. No gene is listed for this step.
(11) Sedoheptulose 7-phosphate + D-Glyceraldehyde 3-phosphate <=> D-Ribose 5-phosphate + D-Xylulose 5-phosphate. Reaction R01641 (SA2016_1970, SA2016_3480, SA2016_3481, SA2016_3851), as in step 6 of module M00004.
(12) D-Ribose 5-phosphate <=> D-Ribulose 5-phosphate. Reaction R01056 (SA2016_2343, SA2016_3409, SA2016_3486, SA2016_3853), as in step 5 of module M00004.
(13) From the product of step 11: D-Xylulose 5-phosphate <=> D-Ribulose 5-phosphate. Reaction R01529 (SA2016_1909, SA2016_3854), as in step 4 of module M00004.
(14) D-Ribulose 5-phosphate <=> D-Ribulose 1,5-bisphosphate. Reaction R01523. No gene is listed for this step.

Reductive citrate cycle (Arnon-Buchanan cycle) (module M00173, partly present):
(1) Acetyl-CoA <=> Pyruvate. Reaction R01196 or R10866. No gene is listed for this step.
(2) Pyruvate <=> Phosphoenolpyruvate. ATP + Pyruvate + H2O <=> AMP + Phosphoenolpyruvate + Orthophosphate (R00199, EC 2.7.9.2). Catalysed by pyruvate, water dikinase: SA2016_0591, SA2016_3769, SA2016_3770, SA2016_3859, SA2016_3860.
(3) Phosphoenolpyruvate <=> Oxaloacetate. Orthophosphate + Oxaloacetate <=> H2O + Phosphoenolpyruvate + CO2 (R00345, EC 4.1.1.31). Catalysed by phosphoenolpyruvate carboxylase: SA2016_0589.
- Alternative to steps 2-3: Pyruvate <=> Oxaloacetate. ATP + Pyruvate + HCO3- <=> ADP + Orthophosphate + Oxaloacetate (R00344, EC 6.4.1.1). Catalysed by pyruvate carboxylase: SA2016_1788.
(4) Oxaloacetate <=> (S)-Malate. Reaction R00342 (SA2016_2780), as in step 8 of module M00982.
(5) (S)-Malate <=> Fumarate. Reaction R01082 (SA2016_1432), as in step 7 of module M00982.
(6) Fumarate <=> Succinate. Reaction R02164 (SA2016_1381, SA2016_1380, SA2016_1383, SA2016_1382), as in step 6 of module M00982.
(7) Succinate <=> Succinyl-CoA. ATP + Succinate + CoA <=> ADP + Orthophosphate + Succinyl-CoA (R00405, EC 6.2.1.5). Catalysed by succinyl-CoA synthetase alpha subunit: SA2016_1112; succinyl-CoA synthetase beta subunit: SA2016_1111.
(8) Succinyl-CoA <=> 2-Oxoglutarate. Reaction R01197. No gene is listed for this step.
(9) 2-Oxoglutarate <=> Isocitrate. Isocitrate + NADP+ <=> 2-Oxoglutarate + CO2 + NADPH + H+ (R00267, EC 1.1.1.42). Catalysed by isocitrate dehydrogenase: SA2016_1353.
(10) Isocitrate <=> cis-Aconitate. Isocitrate <=> cis-Aconitate + H2O (R01900, EC 4.2.1.3). Catalysed by aconitate hydratase A / 2-methylisocitrate dehydratase: SA2016_1878.
(11) cis-Aconitate <=> Citrate. Citrate <=> cis-Aconitate + H2O (R01325, EC 4.2.1.3). Catalysed by aconitate hydratase A / 2-methylisocitrate dehydratase: SA2016_1878.
(12) Citrate <=> (3S)-Citryl-CoA. Reaction R01322. No gene is listed for this step.
(13) (3S)-Citryl-CoA <=> Oxaloacetate + Acetyl-CoA. Reaction R00354. No gene is listed for this step.

Formaldehyde assimilation, serine pathway (module M00346, partly present):
(1) Glycine <=> L-Serine. 5,10-Methylenetetrahydrofolate + Glycine + H2O <=> Tetrahydrofolate + L-Serine (R00945, EC 2.1.2.1). Catalysed by glycine hydroxymethyltransferase: SA2016_1065, SA2016_1130, SA2016_1366.
(2) L-Serine <=> Hydroxypyruvate. L-Serine + Glyoxylate <=> Hydroxypyruvate + Glycine (R00588, EC 2.6.1.45). Catalysed by alanine-glyoxylate transaminase / serine-glyoxylate transaminase / serine-pyruvate transaminase: SA2016_3733.
(3) Hydroxypyruvate <=> D-Glycerate. D-Glycerate + NAD+ <=> Hydroxypyruvate + NADH + H+ (R01388, EC 1.1.1.26). Catalysed by glyoxylate reductase: SA2016_3207.
(4) D-Glycerate <=> 2-Phospho-D-glycerate. D-Glycerate + ATP <=> 2-Phospho-D-glycerate + ADP (R08572, EC 2.7.1.165). Catalysed by glycerate 2-kinase: SA2016_0247, SA2016_3340.
(5) 2-Phospho-D-glycerate <=> Phosphoenolpyruvate. 2-Phospho-D-glycerate <=> Phosphoenolpyruvate + H2O (R00658, EC 4.2.1.11). Catalysed by enolase 1/2/3: SA2016_1395.
(6) Phosphoenolpyruvate <=> Oxaloacetate. Reaction R00345 (SA2016_0589), as in step 3 of module M00173.
(7) Oxaloacetate <=> (S)-Malate. Reaction R00342 (SA2016_2780), as in step 8 of module M00982.
(8) (S)-Malate <=> L-Malyl-CoA. Reaction R01256. No gene is listed for this step.
(9) L-Malyl-CoA <=> Glyoxylate. Reaction R00473. No gene is listed for this step.
(10) Glyoxylate <=> Glycine. Reaction R00588 (SA2016_3733), as in step 2 of module M00346.

Phenylacetate degradation, phenylaxetate => acetyl-CoA/succinyl-CoA (module M00878, partly present):
(1) Phenylacetic acid <=> Phenylacetyl-CoA. ATP + Phenylacetic acid + CoA <=> AMP + Diphosphate + Phenylacetyl-CoA (R02539, EC 6.2.1.30). Catalysed by phenylacetate-CoA ligase: SA2016_3196.
(2) Phenylacetyl-CoA <=> 2-(1,2-Epoxy-1,2-dihydrophenyl)acetyl-CoA. Phenylacetyl-CoA + Oxygen + NADPH + H+ <=> 2-(1,2-Epoxy-1,2-dihydrophenyl)acetyl-CoA + H2O + NADP+ (R09838, EC 1.14.13.149). Catalysed by ring-1,2-phenylacetyl-CoA epoxidase subunit PaaA: SA2016_3187; ring-1,2-phenylacetyl-CoA epoxidase subunit PaaB: SA2016_3186; ring-1,2-phenylacetyl-CoA epoxidase subunit PaaC: SA2016_3185; ring-1,2-phenylacetyl-CoA epoxidase subunit PaaD: SA2016_3184; ring-1,2-phenylacetyl-CoA epoxidase subunit PaaE: SA2016_3183.
(3) 2-(1,2-Epoxy-1,2-dihydrophenyl)acetyl-CoA <=> 2-Oxepin-2(3H)-ylideneacetyl-CoA. Reaction R09837. No gene is listed for this step.
(4) 2-Oxepin-2(3H)-ylideneacetyl-CoA <=> 3-Oxo-5,6-dehydrosuberyl-CoA semialdehyde. 2-Oxepin-2(3H)-ylideneacetyl-CoA + H2O <=> 3-Oxo-5,6-dehydrosuberyl-CoA semialdehyde (R09836, EC 3.3.2.12). Catalysed by oxepin-CoA hydrolase / 3-oxo-5,6-dehydrosuberyl-CoA semialdehyde dehydrogenase: SA2016_3215.
(5) 3-Oxo-5,6-dehydrosuberyl-CoA semialdehyde <=> 3-Oxo-5,6-dehydrosuberyl-CoA. 3-Oxo-5,6-dehydrosuberyl-CoA semialdehyde + NADP+ + H2O <=> 3-Oxo-5,6-dehydrosuberyl-CoA + NADPH + H+ (R09820, EC 1.2.1.91). Catalysed by oxepin-CoA hydrolase / 3-oxo-5,6-dehydrosuberyl-CoA semialdehyde dehydrogenase: SA2016_3215.
(6) 3-Oxo-5,6-dehydrosuberyl-CoA <=> 5-Carboxy-2-pentenoyl-CoA. Reaction R09839. No gene is listed for this step.
(7) 5-Carboxy-2-pentenoyl-CoA <=> (3S)-3-Hydroxyadipyl-CoA. Reaction R06942. No gene is listed for this step.
(8) (3S)-3-Hydroxyadipyl-CoA <=> 3-Oxoadipyl-CoA. (3S)-3-Hydroxyadipyl-CoA + NAD+ <=> 3-Oxoadipyl-CoA + NADH + H+ (R06941, EC 1.1.1.157). Catalysed by 3-hydroxybutyryl-CoA dehydrogenase: SA2016_3220, SA2016_3415.
(9) 3-Oxoadipyl-CoA <=> Succinyl-CoA. Succinyl-CoA + Acetyl-CoA <=> CoA + 3-Oxoadipyl-CoA (R00829, EC 2.3.1.16). Catalysed by acetyl-CoA acyltransferase: SA2016_1890.

Galacturonate degradation, bacteria, galacturonate => pyruvate + glyceraldehyde-3P (module M00631, partly present):
(1) D-Galacturonate <=> D-Tagaturonate (R01983, EC 5.3.1.12). Catalysed by glucuronate isomerase: SA2016_0420, SA2016_3588.
(2) D-Tagaturonate <=> D-Altronate. D-Altronate + NAD+ <=> D-Tagaturonate + NADH + H+ (R02555, EC 1.1.1.58). Catalysed by tagaturonate reductase: SA2016_3585.
(3) D-Altronate <=> 2-Dehydro-3-deoxy-D-gluconate. Reaction R01540. No gene is listed for this step.
(4) 2-Dehydro-3-deoxy-D-gluconate <=> 2-Dehydro-3-deoxy-6-phospho-D-gluconate. ATP + 2-Dehydro-3-deoxy-D-gluconate <=> ADP + 2-Dehydro-3-deoxy-6-phospho-D-gluconate (R01541, EC 2.7.1.45). Catalysed by 2-dehydro-3-deoxygluconokinase: SA2016_0411, SA2016_1327, SA2016_3591, SA2016_3684, SA2016_3780.
(5) 2-Dehydro-3-deoxy-6-phospho-D-gluconate <=> Pyruvate + D-Glyceraldehyde 3-phosphate. 2-Dehydro-3-deoxy-6-phospho-D-gluconate <=> D-Glyceraldehyde 3-phosphate + Pyruvate (R05605, EC 4.1.2.14). Catalysed by 2-dehydro-3-deoxyphosphogluconate aldolase / (4S)-4-hydroxy-2-oxoglutarate aldolase: SA2016_0410, SA2016_2243, SA2016_3590, SA2016_3685, SA2016_3779.

Assimilatory sulfate reduction, sulfate => H2S (module M00176, partly present):
(1) Sulfate <=> Adenylyl sulfate. ATP + Sulfate <=> Diphosphate + Adenylyl sulfate (R00529, EC 2.7.7.4). Catalysed by sulfate adenylyltransferase subunit 1: SA2016_3152; sulfate adenylyltransferase subunit 2: SA2016_3153.
(2) Adenylyl sulfate <=> 3'-Phosphoadenylyl sulfate. Reaction R00509. No gene is listed for this step.
(3) 3'-Phosphoadenylyl sulfate <=> Sulfite. Thioredoxin + 3'-Phosphoadenylyl sulfate <=> Thioredoxin disulfide + Sulfite + Adenosine 3',5'-bisphosphate (R02021, EC 1.8.4.8). Catalysed by phosphoadenosine phosphosulfate reductase: SA2016_3154.
(4) Sulfite <=> Hydrogen sulfide. Hydrogen sulfide + 6 Oxidized ferredoxin + 3 H2O <=> Sulfite + 6 Reduced ferredoxin + 6 H+ (R00859, EC 1.8.7.1). Catalysed by sulfite reductase (ferredoxin): SA2016_3155.

Denitrification, nitrate => nitrogen (module M00529, partly present):
(1) Nitrate <=> Nitrite. Reaction R00798 (SA2016_1530, SA2016_3041, SA2016_3040, SA2016_1531, SA2016_3038), as in step 1 of module M00530.
(2) Nitrite <=> Nitric oxide. Nitric oxide + H2O + Ferricytochrome c <=> Nitrite + Ferrocytochrome c + H+ (R00783, EC 1.7.2.1). Catalysed by nitrite reductase (NO-forming): SA2016_1646. Alternatively: Nitric oxide + H2O + Oxidized azurin <=> Nitrite + Reduced azurin + H+ (R00785, EC 1.7.2.1). Catalysed by nitrite reductase (NO-forming): SA2016_1646.
(3) Nitric oxide <=> Nitrous oxide. Reaction R00294. No gene is listed for this step.
(4) Nitrous oxide <=> Nitrogen. Reaction R02804. No gene is listed for this step.

Catechol ortho-cleavage, catechol => 3-oxoadipate (module M00568, partly present):
(1) Catechol <=> cis,cis-Muconate. Catechol + Oxygen <=> cis,cis-Muconate (R00817, EC 1.13.11.1). Catalysed by catechol 1,2-dioxygenase: SA2016_0095.
(2) cis,cis-Muconate <=> (S)-5-Oxo-2,5-dihydrofuran-2-acetate. Reaction R06989. No gene is listed for this step.
(3) (S)-5-Oxo-2,5-dihydrofuran-2-acetate <=> 2-Oxo-2,3-dihydrofuran-5-acetate (R06990, EC 5.3.3.4). Catalysed by muconolactone D-isomerase: SA2016_0103.
(4) 2-Oxo-2,3-dihydrofuran-5-acetate <=> 3-Oxoadipate. Reaction R02991. No gene is listed for this step.

Further reactions:
- Acetyl-CoA <=> Malonyl-CoA. ATP + Acetyl-CoA + HCO3- <=> ADP + Orthophosphate + Malonyl-CoA (R00742, EC 6.4.1.2). Catalysed by acetyl-CoA carboxylase, biotin carboxylase subunit: SA2016_3766, SA2016_3983; acetyl-CoA carboxylase biotin carboxyl carrier protein: SA2016_3765, SA2016_3984; acetyl-CoA/propionyl-CoA/long-chain acyl-CoA carboxylase, biotin carboxylase, biotin carboxyl carrier protein: SA2016_1534, SA2016_3496.
- Propanoyl-CoA <=> (S)-Methylmalonyl-CoA. ATP + Propanoyl-CoA + HCO3- <=> ADP + Orthophosphate + (S)-Methylmalonyl-CoA (R01859, EC 6.4.1.3). Catalysed by acetyl-CoA/propionyl-CoA/long-chain acyl-CoA carboxylase, biotin carboxylase, biotin carboxyl carrier protein: SA2016_1534, SA2016_3496; propionyl-CoA/long-chain acyl-CoA carboxylase carboxyl transferase subunit: SA2016_1541.
- Acetoacetyl-CoA <=> Acetyl-CoA. 2 Acetyl-CoA <=> CoA + Acetoacetyl-CoA (R00238, EC 2.3.1.16, 2.3.1.9). Catalysed by acetyl-CoA C-acetyltransferase: SA2016_1982, SA2016_2015, SA2016_2252, SA2016_3032, SA2016_3079, SA2016_3267; acetyl-CoA acyltransferase: SA2016_1890.
- Catechol <=> 2-Hydroxymuconate semialdehyde. Catechol + Oxygen <=> 2-Hydroxymuconate semialdehyde (R00816, EC 1.13.11.2). Catalysed by catechol 2,3-dioxygenase: SA2016_2393.
- 4-Methylcatechol <=> 2-Hydroxy-5-methyl-cis,cis-muconic semialdehyde. 4-Methylcatechol + Oxygen <=> 2-Hydroxy-5-methyl-cis,cis-muconic semialdehyde (R05295, EC 1.13.11.2). Catalysed by catechol 2,3-dioxygenase: SA2016_2393.
- Oxaloacetate + Acetyl-CoA <=> Citrate. Citrate + CoA <=> Acetyl-CoA + H2O + Oxaloacetate (R00351, EC 2.3.3.1, 2.3.3.5). Catalysed by citrate synthase: SA2016_2733; 2-methylcitrate synthase: SA2016_1755.
- Isocitrate <=> Oxalosuccinate. Isocitrate + NADP+ <=> Oxalosuccinate + NADPH + H+ (R01899, EC 1.1.1.42). Catalysed by isocitrate dehydrogenase: SA2016_1353.
- Oxalosuccinate <=> 2-Oxoglutarate. Oxalosuccinate <=> 2-Oxoglutarate + CO2 (R00268, EC 1.1.1.42). Catalysed by isocitrate dehydrogenase: SA2016_1353.
- 2-Oxoglutarate <=> L-Glutamate. L-Glutamate + NADP+ + H2O <=> 2-Oxoglutarate + Ammonia + NADPH + H+ (R00248, EC 1.4.1.13). Catalysed by glutamate synthase (NADPH) large chain: SA2016_1928; glutamate synthase (NADPH) small chain: SA2016_1929.
- 5-Aminopentanoate <=> 5-Oxopentanoate. 5-Aminopentanoate + 2-Oxoglutarate <=> 5-Oxopentanoate + L-Glutamate (R02274, EC 2.6.1.48). Catalysed by 4-aminobutyrate aminotransferase / (S)-3-amino-2-methylpropionate transaminase / 5-aminovalerate transaminase: SA2016_3142, SA2016_3562.
- 5-Oxopentanoate <=> Glutarate. 5-Oxopentanoate + NAD+ + H2O <=> Glutarate + NADH + H+ (R02401, EC 1.2.1.20). Catalysed by succinate-semialdehyde dehydrogenase / glutarate-semialdehyde dehydrogenase: SA2016_0491, SA2016_0900, SA2016_1456, SA2016_2189, SA2016_2257, SA2016_3444.
- (S)-2-Hydroxyglutarate <=> 2-Oxoglutarate. (S)-2-Hydroxyglutarate + Quinone <=> 2-Oxoglutarate + Hydroquinone (R12217, EC 1.1.5.13). Catalysed by (S)-2-hydroxyglutarate dehydrogenase: SA2016_0429.
- Glutaryl-CoA <=> Crotonoyl-CoA. Glutaryl-CoA + Electron-transferring flavoprotein <=> Crotonoyl-CoA + Reduced electron-transferring flavoprotein + CO2 (R02488, EC 1.3.8.6). Catalysed by glutaryl-CoA dehydrogenase: SA2016_0479, SA2016_0580, SA2016_1605, SA2016_2251, SA2016_2256, SA2016_3081, SA2016_3389, SA2016_3564.
- trans-Cinnamate <=> cis-3-(3-Carboxyethenyl)-3,5-cyclohexadiene-1,2-diol. trans-Cinnamate + Oxygen + NADH + H+ <=> cis-3-(3-Carboxyethenyl)-3,5-cyclohexadiene-1,2-diol + NAD+ (R06783, EC 1.14.12.19). Catalysed by 3-phenylpropionate/trans-cinnamate dioxygenase ferredoxin reductase component: SA2016_0460, SA2016_2653, SA2016_3863; 3-phenylpropionate/trans-cinnamate dioxygenase ferredoxin component: SA2016_3461.
- p-Tolualdehyde <=> Toluate. p-Tolualdehyde + NADP+ + H2O <=> Toluate + NADPH + H+ (R05289, EC 1.2.1.28). Catalysed by benzaldehyde dehydrogenase (NAD): SA2016_3874.
- 2-Methylbenzaldehyde <=> o-Toluate. 2-Methylbenzaldehyde + NADP+ + H2O <=> o-Toluate + NADPH + H+ (R05663, EC 1.2.1.28). Catalysed by benzaldehyde dehydrogenase (NAD): SA2016_3874.
- 3-Methylbenzaldehyde <=> m-Methylbenzoate. 3-Methylbenzaldehyde + NADP+ + H2O <=> m-Methylbenzoate + NADPH + H+ (R05664, EC 1.2.1.28). Catalysed by benzaldehyde dehydrogenase (NAD): SA2016_3874.
- Acetate <=> Acetyl-CoA. ATP + Acetate + CoA <=> AMP + Diphosphate + Acetyl-CoA (R00235, EC 6.2.1.1). Catalysed by acetyl-CoA synthetase: SA2016_0499, SA2016_0959, SA2016_2185, SA2016_2316, SA2016_3302, SA2016_3388.
- Formate + Tetrahydrofolate <=> 10-Formyltetrahydrofolate. Tetrahydrofolate + Formate + ATP <=> ADP + Orthophosphate + 10-Formyltetrahydrofolate (R00943, EC 6.3.4.3). Catalysed by formate--tetrahydrofolate ligase: SA2016_2814.
- 10-Formyltetrahydrofolate <=> 5,10-Methenyltetrahydrofolate. 5,10-Methenyltetrahydrofolate + H2O <=> 10-Formyltetrahydrofolate + H+ (R01655, EC 3.5.4.9). Catalysed by methylenetetrahydrofolate dehydrogenase (NADP+) / methenyltetrahydrofolate cyclohydrolase: SA2016_1367.
- 5,10-Methenyltetrahydrofolate <=> 5,10-Methylenetetrahydrofolate. 5,10-Methylenetetrahydrofolate + NADP+ <=> 5,10-Methenyltetrahydrofolate + NADPH (R01220, EC 1.5.1.5). Catalysed by methylenetetrahydrofolate dehydrogenase (NADP+) / methenyltetrahydrofolate cyclohydrolase: SA2016_1367.
- 5,10-Methylenetetrahydrofolate <=> 5-Methyltetrahydrofolate. 5-Methyltetrahydrofolate + NAD+ <=> 5,10-Methylenetetrahydrofolate + NADH + H+ (R07168, EC 1.5.1.54). Catalysed by methylenetetrahydrofolate reductase (NADH): SA2016_1321, SA2016_2298.
- Maleic acid <=> Fumarate (R01087, EC 5.2.1.1). Catalysed by maleate isomerase: SA2016_3806, SA2016_3969.
- (2R)-3-Sulfolactate <=> 3-Sulfopyruvate. (2R)-3-Sulfolactate + NAD+ <=> 3-Sulfopyruvate + NADH + H+ (R07136, EC 1.1.1.37). Catalysed by malate dehydrogenase: SA2016_2780.
- D-Galactonate <=> 2-Dehydro-3-deoxy-D-galactonate. D-Galactonate <=> 2-Dehydro-3-deoxy-D-galactonate + H2O (R03033, EC 4.2.1.6). Catalysed by galactonate dehydratase: SA2016_0409, SA2016_0970.
- L-Aspartate <=> 4-Phospho-L-aspartate. ATP + L-Aspartate <=> ADP + 4-Phospho-L-aspartate (R00480, EC 2.7.2.4). Catalysed by aspartate kinase: SA2016_0520.
- 4-Phospho-L-aspartate <=> L-Aspartate 4-semialdehyde. L-Aspartate 4-semialdehyde + Orthophosphate + NADP+ <=> 4-Phospho-L-aspartate + NADPH + H+ (R02291, EC 1.2.1.11). Catalysed by aspartate-semialdehyde dehydrogenase: SA2016_3076.
- 2-Hydroxy-5-carboxymethylmuconate semialdehyde <=> 5-Carboxymethyl-2-hydroxymuconate. 2-Hydroxy-5-carboxymethylmuconate semialdehyde + NAD+ + H2O <=> 5-Carboxymethyl-2-hydroxymuconate + NADH + H+ (R04418, EC 1.2.1.60). Catalysed by 5-carboxymethyl-2-hydroxymuconic-semialdehyde dehydrogenase: SA2016_2478.
- Ascorbate <=> L-Ascorbate 6-phosphate. Protein N(pi)-phospho-L-histidine + Ascorbate <=> Protein histidine + L-Ascorbate 6-phosphate (R07671, EC 2.7.1.194). Catalysed by ascorbate PTS system EIIB component: SA2016_0146; ascorbate PTS system EIIC component: SA2016_0145.
- 3-Oxopropanoate <=> Acetyl-CoA. 3-Oxopropanoate + CoA + NAD+ <=> Acetyl-CoA + CO2 + NADH + H+ (R00705, EC 1.2.1.18, 1.2.1.27). Catalysed by malonate-semialdehyde dehydrogenase (acetylating) / methylmalonate-semialdehyde dehydrogenase: SA2016_1143, SA2016_3383, SA2016_3998.
- 3-Oxopropanoate <=> Acetyl-CoA. 3-Oxopropanoate + CoA + NADP+ <=> Acetyl-CoA + CO2 + NADPH + H+ (R00706, EC 1.2.1.18). Catalysed by malonate-semialdehyde dehydrogenase (acetylating) / methylmalonate-semialdehyde dehydrogenase: SA2016_1143, SA2016_3383, SA2016_3998.
- Benzaldehyde <=> Benzoate. Benzaldehyde + NAD+ + H2O <=> Benzoate + NADH + H+ (R01419, EC 1.2.1.28). Catalysed by benzaldehyde dehydrogenase (NAD): SA2016_3874.
- Acetaldehyde <=> Acetate. Acetaldehyde + NAD+ + H2O <=> Acetate + NADH + H+ (R00710, EC 1.2.1.3). Catalysed by aldehyde dehydrogenase (NAD+): SA2016_3865.
- Acetaldehyde <=> Acetate. Acetaldehyde + NADP+ + H2O <=> Acetate + NADPH + H+ (R00711, EC 1.2.1.-). Catalysed by aldehyde dehydrogenase: SA2016_3956.
- Glycolate <=> Glyoxylate. Glycolate + Oxygen <=> Glyoxylate + Hydrogen peroxide (R00475, EC 1.1.3.15). Catalysed by glycolate dehydrogenase FAD-linked subunit: SA2016_1288, SA2016_4006.
- Glycolate <=> Glyoxylate. Glycolate + Acceptor <=> Glyoxylate + Reduced acceptor (R00476, EC 1.1.99.14). Catalysed by glycolate dehydrogenase FAD-linked subunit: SA2016_1288, SA2016_4006.
- Glycolate <=> Glyoxylate. Glycolate + NAD+ <=> Glyoxylate + NADH + H+ (R00717, EC 1.1.1.26). Catalysed by glyoxylate reductase: SA2016_3207.
- (S)-Malate <=> Glyoxylate. (S)-Malate + CoA <=> Acetyl-CoA + H2O + Glyoxylate (R00472, EC 2.3.3.9). Catalysed by malate synthase: SA2016_0552, SA2016_3333, SA2016_4004.
- Pyruvate <=> Phosphoenolpyruvate. ATP + Pyruvate <=> ADP + Phosphoenolpyruvate (R00200, EC 2.7.1.40). Catalysed by pyruvate kinase: SA2016_1930.
- Pyruvate <=> Acetyl-CoA. Pyruvate + CoA + NAD+ <=> Acetyl-CoA + CO2 + NADH + H+ (R00209, EC 1.2.1.104). Catalysed by pyruvate dehydrogenase E1 component subunit alpha: SA2016_2184; pyruvate dehydrogenase E1 component subunit beta: SA2016_2183; pyruvate dehydrogenase E1 component: SA2016_2372, SA2016_3328; dihydrolipoyl dehydrogenase: SA2016_1846; pyruvate dehydrogenase E2 component (dihydrolipoyllysine-residue acetyltransferase): SA2016_0144, SA2016_1845, SA2016_2182.
- Pyruvate + Succinate semialdehyde <=> 2,4-Dihydroxyhept-2-enedioate. Succinate semialdehyde + Pyruvate <=> 2,4-Dihydroxyhept-2-enedioate (R01647, EC 4.1.2.52). Catalysed by 4-hydroxy-2-oxoheptanedioate aldolase: SA2016_0063, SA2016_2481.
- Succinate semialdehyde <=> Succinate. Succinate semialdehyde + NAD+ + H2O <=> Succinate + NADH + H+ (R00713, EC 1.2.1.16). Catalysed by succinate-semialdehyde dehydrogenase / glutarate-semialdehyde dehydrogenase: SA2016_0491, SA2016_0900, SA2016_1456, SA2016_2189, SA2016_2257, SA2016_3444.
- Succinate semialdehyde <=> Succinate. Succinate semialdehyde + NADP+ + H2O <=> Succinate + NADPH + H+ (R00714, EC 1.2.1.16, 1.2.1.79). Catalysed by succinate-semialdehyde dehydrogenase / glutarate-semialdehyde dehydrogenase: SA2016_0491, SA2016_0900, SA2016_1456, SA2016_2189, SA2016_2257, SA2016_3444.
- (S)-3-Hydroxybutanoyl-CoA <=> Acetoacetyl-CoA. (S)-3-Hydroxybutanoyl-CoA + NADP+ <=> Acetoacetyl-CoA + NADPH + H+ (R01976, EC 1.1.1.157). Catalysed by 3-hydroxybutyryl-CoA dehydrogenase: SA2016_3220, SA2016_3415.
- 4-Methylcatechol <=> 3-Methyl-cis,cis-hexadienedioate. 4-Methylcatechol + Oxygen <=> 3-Methyl-cis,cis-hexadienedioate (R05299, EC 1.13.11.1). Catalysed by catechol 1,2-dioxygenase: SA2016_0095.
- Oxaloacetate <=> Phosphoenolpyruvate. GTP + Oxaloacetate <=> GDP + Phosphoenolpyruvate + CO2 (R00431, EC 4.1.1.32). Catalysed by phosphoenolpyruvate carboxykinase (GTP): SA2016_0636.
- Oxaloacetate <=> Phosphoenolpyruvate. ITP + Oxaloacetate <=> IDP + Phosphoenolpyruvate + CO2 (R00726, EC 4.1.1.32). Catalysed by phosphoenolpyruvate carboxykinase (GTP): SA2016_0636.
- L-Glutamate <=> L-Glutamine. 2 L-Glutamate + NADP+ <=> L-Glutamine + 2-Oxoglutarate + NADPH + H+ (R00114, EC 1.4.1.13). Catalysed by glutamate synthase (NADPH) large chain: SA2016_1928; glutamate synthase (NADPH) small chain: SA2016_1929.
- L-Glutamate <=> 2-Oxoglutarate. L-Glutamate + NAD+ + H2O <=> 2-Oxoglutarate + Ammonia + NADH + H+ (R00243, EC 1.4.1.2). Catalysed by glutamate dehydrogenase: SA2016_2629.
- 2-Oxoglutarate <=> Succinyl-CoA. 2-Oxoglutarate + CoA + NAD+ <=> Succinyl-CoA + CO2 + NADH + H+ (R08549, EC 1.2.1.105). Catalysed by dihydrolipoyl dehydrogenase: SA2016_1846; multifunctional 2-oxoglutarate metabolism enzyme: SA2016_2567.
- L-Glutamate <=> 4-Aminobutanoate. L-Glutamate <=> 4-Aminobutanoate + CO2 (R00261, EC 4.1.1.15). Catalysed by glutamate decarboxylase: SA2016_3180.
- 4-Aminobutanoate <=> Succinate semialdehyde. 4-Aminobutanoate + 2-Oxoglutarate <=> Succinate semialdehyde + L-Glutamate (R01648, EC 2.6.1.19). Catalysed by 4-aminobutyrate aminotransferase / (S)-3-amino-2-methylpropionate transaminase / 5-aminovalerate transaminase: SA2016_3142, SA2016_3562.
- L-Glutamate <=> L-Glutamyl-tRNA(Glu). tRNA(Glu) + L-Glutamate + ATP <=> L-Glutamyl-tRNA(Glu) + Diphosphate + AMP (R05578, EC 6.1.1.17). Catalysed by glutamyl-tRNA synthetase: SA2016_2428, SA2016_3592.
- L-Glutamyl-tRNA(Glu) <=> (S)-4-Amino-5-oxopentanoate. L-Glutamyl-tRNA(Glu) + NADPH + H+ <=> (S)-4-Amino-5-oxopentanoate + tRNA(Glu) + NADP+ (R04109, EC 1.2.1.70). Catalysed by glutamyl-tRNA reductase: SA2016_2692.
- (S)-4-Amino-5-oxopentanoate <=> 5-Aminolevulinate. 5-Aminolevulinate <=> (S)-4-Amino-5-oxopentanoate (R02272, EC 5.4.3.8). Catalysed by glutamate-1-semialdehyde 2,1-aminomutase: SA2016_2683.
- 5-Aminolevulinate <=> Porphobilinogen. 2 5-Aminolevulinate <=> Porphobilinogen + 2 H2O (R00036, EC 4.2.1.24). Catalysed by porphobilinogen synthase: SA2016_2685.
- Porphobilinogen <=> Hydroxymethylbilane. 4 Porphobilinogen + H2O <=> Hydroxymethylbilane + 4 Ammonia (R00084, EC 2.5.1.61). Catalysed by hydroxymethylbilane synthase: SA2016_2687.
